blankName (saracardoso/Metabolic_Models): Protein degradation
Organism: Homo sapiens
35 reactions and 21 genes.

- albumin + 608 ATP + 1216 H2O -> 608 ADP + 63 alanine + 27 arginine + 17 asparagine + 36 aspartate + 35 cysteine + 62 glutamate + 20 glutamine + 13 glycine + 619 H+ + 16 histidine + 9 isoleucine + 64 leucine + 60 lysine + 7 methionine + 35 phenylalanine + 608 Pi + 24 proline + 28 serine + 29 threonine + 2 tryptophan + 19 tyrosine + 43 valine in the cytosol. MAR05258, encoded by ALB. Closed in the default model.
- albumin [lysosome] + 608 ATP [lysosome] + 1216 H2O [lysosome] -> 608 ADP [lysosome] + 63 alanine [lysosome] + 27 arginine [lysosome] + 17 asparagine [lysosome] + 36 aspartate [lysosome] + 35 cysteine [lysosome] + 62 glutamate [lysosome] + 20 glutamine [lysosome] + 13 glycine [lysosome] + 619 H+ [cytosol] + 16 histidine [lysosome] + 9 isoleucine [lysosome] + 64 leucine [lysosome] + 60 lysine [lysosome] + 7 methionine [lysosome] + 35 phenylalanine [lysosome] + 608 Pi [lysosome] + 24 proline [lysosome] + 28 serine [lysosome] + 29 threonine [lysosome] + 2 tryptophan [lysosome] + 19 tyrosine [lysosome] + 43 valine [lysosome]. MAR05259, encoded by CTSA or CTSG or LGMN or CTSZ or CTSH or CTSC or CTSD or NAPSA or CTSL or CTSV or CTSK or CTSS or CTSB or TPP1 or CTSW or CTSF or CTSE or CTSO. Closed in the default model.
- antichymotrypsin + 422 ATP + 844 H2O -> 422 ADP + 34 alanine + 16 arginine + 19 asparagine + 25 aspartate + 3 cysteine + 29 glutamate + 17 glutamine + 16 glycine + 434 H+ + 9 histidine + 20 isoleucine + 59 leucine + 26 lysine + 14 methionine + 25 phenylalanine + 422 Pi + 16 proline + 30 serine + 29 threonine + 3 tryptophan + 9 tyrosine + 24 valine in the cytosol. MAR05260, no gene assigned. Closed in the default model.
- antichymotrypsin + 422 ATP + 844 H2O -> 422 ADP + 34 alanine + 16 arginine + 19 asparagine + 25 aspartate + 3 cysteine + 29 glutamate + 17 glutamine + 16 glycine + 434 H+ + 9 histidine + 20 isoleucine + 59 leucine + 26 lysine + 14 methionine + 25 phenylalanine + 422 Pi + 16 proline + 30 serine + 29 threonine + 3 tryptophan + 9 tyrosine + 24 valine in the lysosome. MAR05261, encoded by CTSA or CTSG or LGMN or CTSZ or CTSH or CTSC or CTSD or NAPSA or CTSL or CTSV or CTSK or CTSS or CTSB or TPP1 or CTSW or CTSF or CTSE or CTSO. Closed in the default model.
- antitrypsin + 417 ATP + 834 H2O -> 417 ADP + 26 alanine + 7 arginine + 19 asparagine + 24 aspartate + 3 cysteine + 32 glutamate + 18 glutamine + 24 glycine + 432 H+ + 13 histidine + 20 isoleucine + 51 leucine + 34 lysine + 10 methionine + 27 phenylalanine + 417 Pi + 19 proline + 25 serine + 30 threonine + 3 tryptophan + 6 tyrosine + 27 valine in the cytosol. MAR05262, no gene assigned. Closed in the default model.
- antitrypsin + 417 ATP + 834 H2O -> 417 ADP + 26 alanine + 7 arginine + 19 asparagine + 24 aspartate + 3 cysteine + 32 glutamate + 18 glutamine + 24 glycine + 432 H+ + 13 histidine + 20 isoleucine + 51 leucine + 34 lysine + 10 methionine + 27 phenylalanine + 417 Pi + 19 proline + 25 serine + 30 threonine + 3 tryptophan + 6 tyrosine + 27 valine in the lysosome. MAR05263, encoded by CTSA or CTSG or LGMN or CTSZ or CTSH or CTSC or CTSD or NAPSA or CTSL or CTSV or CTSK or CTSS or CTSB or TPP1 or CTSW or CTSF or CTSE or CTSO. Closed in the default model.
- apoB100 + 4560 ATP + 9120 H2O -> 4560 ADP + 275 alanine + 150 arginine + 247 asparagine + 233 aspartate + 25 cysteine + 298 glutamate + 230 glutamine + 207 glycine + 4584 H+ + 115 histidine + 285 isoleucine + 533 leucine + 357 lysine + 79 methionine + 224 phenylalanine + 4560 Pi + 171 proline + 392 serine + 300 threonine + 37 tryptophan + 151 tyrosine + 252 valine in the cytosol. MAR05264, no gene assigned. Closed in the default model.
- apoB100 + 4560 ATP + 9120 H2O -> 4560 ADP + 275 alanine + 150 arginine + 247 asparagine + 233 aspartate + 25 cysteine + 298 glutamate + 230 glutamine + 207 glycine + 4584 H+ + 115 histidine + 285 isoleucine + 533 leucine + 357 lysine + 79 methionine + 224 phenylalanine + 4560 Pi + 171 proline + 392 serine + 300 threonine + 37 tryptophan + 151 tyrosine + 252 valine in the lysosome. MAR05265, encoded by CTSA or CTSG or LGMN or CTSZ or CTSH or CTSC or CTSD or NAPSA or CTSL or CTSV or CTSK or CTSS or CTSB or TPP1 or CTSW or CTSF or CTSE or CTSO.
- apo-[ACP] + 123 ATP + 246 H2O -> 123 ADP + 11 alanine + 9 arginine + asparagine + 8 aspartate + 2 cysteine + 5 glutamate + 7 glutamine + 6 glycine + 123 H+ + histidine + 4 isoleucine + 20 leucine + 4 lysine + 5 methionine + 3 phenylalanine + 123 Pi + 9 proline + 8 serine + 6 threonine + 4 tyrosine + 11 valine in the cytosol. MAR05266, no gene assigned. Closed in the default model.
- 86 ATP + 172 H2O + mitoApo-[ACP] -> 86 ADP + 3 alanine + arginine + asparagine + 13 aspartate + cysteine + 9 glutamate + 3 glutamine + 3 glycine + 100 H+ + histidine + 8 isoleucine + 10 leucine + 7 lysine + 5 methionine + 3 phenylalanine + 86 Pi + 5 proline + 3 serine + threonine + 4 tyrosine + 6 valine in the mitochondria. MAR05267, no gene assigned. Closed in the default model.
- apoC1 + 82 ATP + 164 H2O -> 82 ADP + 5 alanine + 4 arginine + asparagine + 4 aspartate + 8 glutamate + 3 glutamine + 3 glycine + 81 H+ + 4 isoleucine + 12 leucine + 9 lysine + 2 methionine + 4 phenylalanine + 82 Pi + 4 proline + 9 serine + 3 threonine + tryptophan + 7 valine in the cytosol. MAR05268, no gene assigned. Closed in the default model.
- apoC2 + 100 ATP + 200 H2O -> 100 ADP + 7 alanine + 2 arginine + asparagine + 4 aspartate + 8 glutamate + 8 glutamine + 5 glycine + 104 H+ + isoleucine + 15 leucine + 6 lysine + 3 methionine + 4 phenylalanine + 100 Pi + 5 proline + 9 serine + 10 threonine + tryptophan + 5 tyrosine + 7 valine in the cytosol. MAR05269, no gene assigned. Closed in the default model.
- apoC3 + 98 ATP + 196 H2O -> 98 ADP + 15 alanine + 4 arginine + 7 aspartate + 5 glutamate + 6 glutamine + 3 glycine + 100 H+ + histidine + 11 leucine + 6 lysine + 3 methionine + 4 phenylalanine + 98 Pi + 3 proline + 12 serine + 5 threonine + 3 tryptophan + 2 tyrosine + 9 valine in the cytosol. MAR05270, no gene assigned. Closed in the default model.
- 2673 ATP + fibrinogen + 5346 H2O -> 2673 ADP + 134 alanine + 134 arginine + 138 asparagine + 176 aspartate + 48 cysteine + 186 glutamate + 110 glutamine + 262 glycine + 2747 H+ + 62 histidine + 104 isoleucine + 166 leucine + 154 lysine + 48 methionine + 98 phenylalanine + 2673 Pi + 114 proline + 278 serine + 182 threonine + 60 tryptophan + 98 tyrosine + 122 valine in the cytosol. MAR05271, no gene assigned. Closed in the default model.
- 2673 ATP + fibrinogen + 5346 H2O -> 2673 ADP + 134 alanine + 134 arginine + 138 asparagine + 176 aspartate + 48 cysteine + 186 glutamate + 110 glutamine + 262 glycine + 2747 H+ + 62 histidine + 104 isoleucine + 166 leucine + 154 lysine + 48 methionine + 98 phenylalanine + 2673 Pi + 114 proline + 278 serine + 182 threonine + 60 tryptophan + 98 tyrosine + 122 valine in the lysosome. MAR05272, encoded by CTSA or CTSG or LGMN or CTSZ or CTSH or CTSC or CTSD or NAPSA or CTSL or CTSV or CTSK or CTSS or CTSB or TPP1 or CTSW or CTSF or CTSE or CTSO. Closed in the default model.
- 405 ATP + 810 H2O + haptoglobin -> 405 ADP + 30 alanine + 9 arginine + 21 asparagine + 25 aspartate + 12 cysteine + 25 glutamate + 17 glutamine + 31 glycine + 411 H+ + 13 histidine + 18 isoleucine + 31 leucine + 35 lysine + 5 methionine + 8 phenylalanine + 405 Pi + 21 proline + 18 serine + 22 threonine + 8 tryptophan + 21 tyrosine + 36 valine in the cytosol. MAR05273, no gene assigned. Closed in the default model.
- 405 ATP + 810 H2O + haptoglobin -> 405 ADP + 30 alanine + 9 arginine + 21 asparagine + 25 aspartate + 12 cysteine + 25 glutamate + 17 glutamine + 31 glycine + 411 H+ + 13 histidine + 18 isoleucine + 31 leucine + 35 lysine + 5 methionine + 8 phenylalanine + 405 Pi + 21 proline + 18 serine + 22 threonine + 8 tryptophan + 21 tyrosine + 36 valine in the lysosome. MAR05274, encoded by CTSA or CTSG or LGMN or CTSZ or CTSH or CTSC or CTSD or NAPSA or CTSL or CTSV or CTSK or CTSS or CTSB or TPP1 or CTSW or CTSF or CTSE or CTSO. Closed in the default model.
- 809 ATP + 1618 H2O + plasminogen -> 809 ADP + 37 alanine + 42 arginine + 40 asparagine + 36 aspartate + 48 cysteine + 56 glutamate + 31 glutamine + 62 glycine + 810 H+ + 24 histidine + 22 isoleucine + 48 leucine + 49 lysine + 11 methionine + 21 phenylalanine + 809 Pi + 69 proline + 56 serine + 61 threonine + 19 tryptophan + 30 tyrosine + 48 valine in the cytosol. MAR05275, no gene assigned. Closed in the default model.
- 809 ATP + 1618 H2O + plasminogen -> 809 ADP + 37 alanine + 42 arginine + 40 asparagine + 36 aspartate + 48 cysteine + 56 glutamate + 31 glutamine + 62 glycine + 810 H+ + 24 histidine + 22 isoleucine + 48 leucine + 49 lysine + 11 methionine + 21 phenylalanine + 809 Pi + 69 proline + 56 serine + 61 threonine + 19 tryptophan + 30 tyrosine + 48 valine in the lysosome. MAR05276, encoded by CTSA or CTSG or LGMN or CTSZ or CTSH or CTSC or CTSD or NAPSA or CTSL or CTSV or CTSK or CTSS or CTSB or TPP1 or CTSW or CTSF or CTSE or CTSO. Closed in the default model.
- 621 ATP + 1242 H2O + prothrombin -> 621 ADP + 42 alanine + 44 arginine + 25 asparagine + 35 aspartate + 26 cysteine + 51 glutamate + 26 glutamine + 49 glycine + 634 H+ + 13 histidine + 22 isoleucine + 51 leucine + 29 lysine + 9 methionine + 21 phenylalanine + 621 Pi + 33 proline + 38 serine + 36 threonine + 14 tryptophan + 21 tyrosine + 37 valine in the cytosol. MAR05277, no gene assigned. Closed in the default model.
- 621 ATP + 1242 H2O + prothrombin -> 621 ADP + 42 alanine + 44 arginine + 25 asparagine + 35 aspartate + 26 cysteine + 51 glutamate + 26 glutamine + 49 glycine + 634 H+ + 13 histidine + 22 isoleucine + 51 leucine + 29 lysine + 9 methionine + 21 phenylalanine + 621 Pi + 33 proline + 38 serine + 36 threonine + 14 tryptophan + 21 tyrosine + 37 valine in the lysosome. MAR05278, encoded by CTSA or CTSG or LGMN or CTSZ or CTSH or CTSC or CTSD or NAPSA or CTSL or CTSV or CTSK or CTSS or CTSB or TPP1 or CTSW or CTSF or CTSE or CTSO. Closed in the default model.
- MAM00186c + 697 ATP + 1394 H2O -> 697 ADP + 61 alanine + 27 arginine + 34 asparagine + 45 aspartate + 40 cysteine + 42 glutamate + 17 glutamine + 52 glycine + 699 H+ + 19 histidine + 15 isoleucine + 65 leucine + 58 lysine + 10 methionine + 28 phenylalanine + 697 Pi + 32 proline + 41 serine + 30 threonine + 8 tryptophan + 26 tyrosine + 48 valine in the cytosol. MAR05279, no gene assigned. Closed in the default model.
- MAM00186l + 697 ATP + 1394 H2O -> 697 ADP + 61 alanine + 27 arginine + 34 asparagine + 45 aspartate + 40 cysteine + 42 glutamate + 17 glutamine + 52 glycine + 699 H+ + 19 histidine + 15 isoleucine + 65 leucine + 58 lysine + 10 methionine + 28 phenylalanine + 697 Pi + 32 proline + 41 serine + 30 threonine + 8 tryptophan + 26 tyrosine + 48 valine in the lysosome. MAR05280, encoded by CTSA or CTSG or LGMN or CTSZ or CTSH or CTSC or CTSD or NAPSA or CTSL or CTSV or CTSK or CTSS or CTSB or TPP1 or CTSW or CTSF or CTSE or CTSO. Closed in the default model.
- apoE + 316 ATP + 632 H2O -> 316 ADP + 39 alanine + 34 arginine + asparagine + 11 aspartate + 2 cysteine + 40 glutamate + 32 glutamine + 18 glycine + 320 H+ + 2 histidine + 2 isoleucine + 41 leucine + 13 lysine + 8 methionine + 4 phenylalanine + 316 Pi + 8 proline + 14 serine + 12 threonine + 8 tryptophan + 4 tyrosine + 24 valine in the cytosol. MAR05281, no gene assigned. Closed in the default model.
- apoE + 316 ATP + 632 H2O -> 316 ADP + 39 alanine + 34 arginine + asparagine + 11 aspartate + 2 cysteine + 40 glutamate + 32 glutamine + 18 glycine + 320 H+ + 2 histidine + 2 isoleucine + 41 leucine + 13 lysine + 8 methionine + 4 phenylalanine + 316 Pi + 8 proline + 14 serine + 12 threonine + 8 tryptophan + 4 tyrosine + 24 valine in the lysosome. MAR05282, encoded by CTSA or CTSG or LGMN or CTSZ or CTSH or CTSC or CTSD or NAPSA or CTSL or CTSV or CTSK or CTSS or CTSB or TPP1 or CTSW or CTSF or CTSE or CTSO.
- apoA1 + 266 ATP + 532 H2O -> 266 ADP + 23 alanine + 17 arginine + 5 asparagine + 16 aspartate + 30 glutamate + 19 glutamine + 11 glycine + 273 H+ + 6 histidine + 41 leucine + 22 lysine + 4 methionine + 8 phenylalanine + 266 Pi + 10 proline + 16 serine + 12 threonine + 5 tryptophan + 7 tyrosine + 15 valine in the cytosol. MAR05283, no gene assigned. Closed in the default model.
- apoA1 + 266 ATP + 532 H2O -> 266 ADP + 23 alanine + 17 arginine + 5 asparagine + 16 aspartate + 30 glutamate + 19 glutamine + 11 glycine + 273 H+ + 6 histidine + 41 leucine + 22 lysine + 4 methionine + 8 phenylalanine + 266 Pi + 10 proline + 16 serine + 12 threonine + 5 tryptophan + 7 tyrosine + 15 valine in the lysosome. MAR05284, encoded by CTSA or CTSG or LGMN or CTSZ or CTSH or CTSC or CTSD or NAPSA or CTSL or CTSV or CTSK or CTSS or CTSB or TPP1 or CTSW or CTSF or CTSE or CTSO. Closed in the default model.
- 284 ATP + 568 H2O + STAR -> 284 ADP + 21 alanine + 20 arginine + 11 asparagine + 10 aspartate + 5 cysteine + 22 glutamate + 17 glutamine + 21 glycine + 277 H+ + 6 histidine + 10 isoleucine + 31 leucine + 19 lysine + 12 methionine + 6 phenylalanine + 284 Pi + 12 proline + 20 serine + 12 threonine + 5 tryptophan + 4 tyrosine + 21 valine in the lysosome. MAR05285, encoded by CTSA or CTSG or LGMN or CTSZ or CTSH or CTSC or CTSD or NAPSA or CTSL or CTSV or CTSK or CTSS or CTSB or TPP1 or CTSW or CTSF or CTSE or CTSO. Closed in the default model.
- 192 ATP + GM2A + 384 H2O -> 192 ADP + 10 alanine + 4 arginine + 3 asparagine + 9 aspartate + 8 cysteine + 11 glutamate + 4 glutamine + 13 glycine + 197 H+ + 3 histidine + 12 isoleucine + 28 leucine + 11 lysine + 4 methionine + 5 phenylalanine + 192 Pi + 19 proline + 20 serine + 10 threonine + 3 tryptophan + 4 tyrosine + 12 valine in the lysosome. MAR05286, encoded by CTSA or CTSG or LGMN or CTSZ or CTSH or CTSC or CTSD or NAPSA or CTSL or CTSV or CTSK or CTSS or CTSB or TPP1 or CTSW or CTSF or CTSE or CTSO. Closed in the default model.
- apocytochrome-C + 324 ATP + 648 H2O -> 324 ADP + 38 alanine + 23 arginine + 5 asparagine + 14 aspartate + 6 cysteine + 15 glutamate + 7 glutamine + 28 glycine + 316 H+ + 10 histidine + 6 isoleucine + 37 leucine + 14 lysine + 14 methionine + 10 phenylalanine + 324 Pi + 26 proline + 25 serine + 10 threonine + 3 tryptophan + 14 tyrosine + 20 valine in the lysosome. MAR05287, encoded by CTSA or CTSG or LGMN or CTSZ or CTSH or CTSC or CTSD or NAPSA or CTSL or CTSV or CTSK or CTSS or CTSB or TPP1 or CTSW or CTSF or CTSE or CTSO. Closed in the default model.
- 349 ATP + glycogenin + 698 H2O -> 349 ADP + 22 alanine + 12 arginine + 12 asparagine + 26 aspartate + 6 cysteine + 15 glutamate + 14 glutamine + 18 glycine + 360 H+ + 9 histidine + 12 isoleucine + 39 leucine + 18 lysine + 8 methionine + 20 phenylalanine + 349 Pi + 15 proline + 31 serine + 25 threonine + 7 tryptophan + 13 tyrosine + 28 valine in the cytosol. MAR05288 (EC 4.2.1.134), encoded by HACD1 or HACD2. PMID 10395894, 10721716, 15489334, 8602861, 8661012. Closed in the default model.
- apoB48 + 4562 ATP + 9124 H2O -> 4562 ADP + 276 alanine + 150 arginine + 245 asparagine + 234 aspartate + 24 cysteine + 297 glutamate + 231 glutamine + 207 glycine + 4587 H+ + 114 histidine + 287 isoleucine + 536 leucine + 356 lysine + 79 methionine + 224 phenylalanine + 4562 Pi + 171 proline + 393 serine + 299 threonine + 37 tryptophan + 153 tyrosine + 250 valine in the lysosome. MAR05290, encoded by CTSA or CTSG or LGMN or CTSZ or CTSH or CTSC or CTSD or NAPSA or CTSL or CTSV or CTSK or CTSS or CTSB or TPP1 or CTSW or CTSF or CTSE or CTSO.
- 474 ATP + 948 H2O + LPL -> 474 ADP + 34 alanine + 22 arginine + 20 asparagine + 22 aspartate + 10 cysteine + 31 glutamate + 13 glutamine + 32 glycine + 470 H+ + 16 histidine + 25 isoleucine + 38 leucine + 35 lysine + 7 methionine + 21 phenylalanine + 474 Pi + 20 proline + 43 serine + 25 threonine + 9 tryptophan + 17 tyrosine + 35 valine in the lysosome. MAR05291, no gene assigned. Closed in the default model.
- 104 ATP + 208 H2O + thioredoxin -> 104 ADP + 8 alanine + 3 asparagine + 7 aspartate + 5 cysteine + 10 glutamate + 5 glutamine + 5 glycine + 109 H+ + histidine + 4 isoleucine + 6 leucine + 12 lysine + 3 methionine + 9 phenylalanine + 104 Pi + 3 proline + 7 serine + 4 threonine + tryptophan + tyrosine + 11 valine in the cytosol. MAR09817, no gene assigned. Closed in the default model.
- 165 ATP + 330 H2O + mitothioredoxin -> 165 ADP + 11 alanine + 9 arginine + 4 asparagine + 12 aspartate + 3 cysteine + 6 glutamate + 10 glutamine + 10 glycine + 163 H+ + 3 histidine + 9 isoleucine + 15 leucine + 11 lysine + 4 methionine + 6 phenylalanine + 165 Pi + 12 proline + 8 serine + 12 threonine + 2 tryptophan + 2 tyrosine + 17 valine in the cytosol. MAR09818, no gene assigned. Closed in the default model.

Genes: ALB, CTSA, CTSG, LGMN, CTSZ, CTSH, CTSC, CTSD, NAPSA, CTSL, CTSV, CTSK, CTSS, CTSB, TPP1, CTSW, CTSF, CTSE, CTSO, HACD1, HACD2